. (ModelSEED/MicrobiomeNotebooks): Methane metabolism
Organism: Parabacteroides distasonis ATCC 8503
11 reactions and 5 genes.
The model file names no subsystems; reactions are grouped by the subsystem or pathway that their identifiers have in BiGG, VMH, KEGG or MetaCyc, so a group may be only a fragment of its pathway.

- GSH + Formaldehyde <-> S-(Hydroxymethyl)glutathione in the cytosol. S-(hydroxymethyl)glutathione synthase (EC 4.4.1.22), no gene assigned.
- H+ + 3-Sulfopyruvate -> CO2 + Sulfoacetaldehyde in the cytosol. sulfopyruvate carboxy-lyase (EC 4.1.1.79), no gene assigned.
- ATP + L-Threonine + 7-mercaptoheptanoic acid -> ADP + Phosphate + H+ + 7-mercaptoheptanoylthreonine in the cytosol. 7-mercaptoheptanoylthreonine synthase, no gene assigned.
- 7-mercaptoheptanoylthreonine + ATP -> ADP + HTP in the cytosol. coenzyme b synthatse (EC 2.7.1.-), no gene assigned.
- 7,8-didemethyl-8-hydroxy-5-deazariboflavin + lactyl-(2)-diphospho-(5')-guanosine -> H+ + GMP + 10-[(2S,3S,4R)-5-{[(1S)-1-carboxylatoethyl phosphonato]oxy}-2,3,4-trihydroxypentyl]-8-hydroxy- 2,4-dioxo-2H,3H,4H,10H-pyrimido[4,5-b]quinolin-3-ide in the cytosol. (2S)-lactyl-2-diphospho-5'-guanosine:7,8-didemethyl-8-hydroxy-5-deazariboflavin lactylphosphotransferase (EC 2.7.8.28), no gene assigned.
- 10-[(2S,3S,4R)-5-{[(1S)-1-carboxylatoethyl phosphonato]oxy}-2,3,4-trihydroxypentyl]-8-hydroxy- 2,4-dioxo-2H,3H,4H,10H-pyrimido[4,5-b]quinolin-3-ide + L-Glutamate + GTP -> Coenzyme F420-1 + Phosphate + GDP + H+ in the cytosol. L-glutamate:coenzyme F420-0 ligase (GDP-forming) (EC 6.3.2.31), no gene assigned.
- L-Glutamate + GTP + Coenzyme F420-1 -> Phosphate + GDP + H+ + Coenzyme F420 in the cytosol. L-glutamate:coenzyme F420-1 ligase (GDP-forming) (EC 6.3.2.34), no gene assigned.
- Coenzyme F420 + ATP + L-Glutamate -> ADP + Phosphate + H+ + 5-O-({[(2S)-1-{[(1S)-1-carboxylato-4-{[(1S)-1-carboxylato-4-{[(1S)-1,3-dicarboxylatopropyl]amino}-4-oxobutyl]amino}-4-oxobutyl]amino}-1-oxopropan-2-yl]oxy}phosphinato)-1-deoxy-1-(8-hydroxy-2,4-dioxo-2H-pyrimido[4,5-b]quinolin-3-id-10(4H)-yl)-D-ribitol in the cytosol. L-glutamate:coenzyme gamma-F420-2 (ADP-forming) (EC 6.3.2.32), no gene assigned.
- ATP + D-fructose-6-phosphate -> ADP + H+ + D-fructose-1,6-bisphosphate in the cytosol. ATP:D-fructose-6-phosphate 1-phosphotransferase (EC 2.7.1.11), encoded by MGNFBC_14585 or MGNFBC_19315.
- H2O + D-fructose-1,6-bisphosphate -> Phosphate + D-fructose-6-phosphate in the cytosol. D-Fructose-1,6-bisphosphate 1-phosphohydrolase (EC 3.1.3.11), encoded by MGNFBC_18960.
- D-fructose-1,6-bisphosphate <-> Glycerone-phosphate + Glyceraldehyde3-phosphate in the cytosol. D-fructose-1,6-bisphosphate D-glyceraldehyde-3-phosphate-lyase (glycerone-phosphate-forming) (EC 4.1.2.13), encoded by MGNFBC_10145 or MGNFBC_07720.